One subsystem of Path2Models BMID000000141213, a genome-scale metabolic model of Mycoplasma pneumoniae 309: 13 reactions and 20 genes.
The model assigns no subsystems; reactions are grouped by the KEGG pathway of their KEGG reaction, so a group may be only a fragment of its pathway. Arrows are two-way because the pipeline did not curate directions.

1. D-fructose-1,6-bisphosphate D-glyceraldehyde-3-phosphate-lyase (glycerone-phosphate-forming), EC 4.1.2.13
   D-fructofuranose 1,6-bisphosphate(4-) ⇌ D-glyceraldehyde 3-phosphate + glycerone phosphate  (intracellular)
   Genes: MPNA0250 or MetaCyc_GJU8_27_MONOMER
   KEGG R01068, R01070

2. 2-Phospho-D-glycerate 2,3-phosphomutase, EC 5.4.2.1, 5.4.2.4
   3-phospho-D-glycerate ⇌ 2-phospho-D-glycerate  (intracellular)
   Genes: MPNA6280 or MetaCyc_GJU8_689_MONOMER
   KEGG R01518

3. 2-phospho-D-glycerate hydro-lyase (phosphoenolpyruvate-forming), EC 4.2.1.11
   H2O + phosphoenolpyruvate ⇌ 2-phospho-D-glycerate  (intracellular)
   Genes: MPNA6060 or MetaCyc_GJU8_665_MONOMER
   KEGG R00658

4. ATP:D-fructose-6-phosphate 1-phosphotransferase, EC 2.7.1.11
   H(+) + D-fructofuranose 1,6-bisphosphate(4-) + ADP ⇌ ATP + beta-D-fructofuranose 6-phosphate(2-)  (intracellular)
   Genes: MPNA3020 or MetaCyc_GJU8_316_MONOMER
   KEGG R00756, R04779

5. D-Fructose-1,6-bisphosphate 1-phosphohydrolase, EC 3.1.3.11
   H2O + D-fructofuranose 1,6-bisphosphate(4-) ⇌ beta-D-fructofuranose 6-phosphate(2-) + phosphate  (intracellular)
   Genes: MPNA3020
   KEGG R00762, R04780

6. acetyl-CoA:phosphate acetyltransferase, EC 2.3.1.8
   CoA + acetyl phosphate(2-) ⇌ acetyl-CoA(4-) + phosphate  (intracellular)
   Genes: MPNA4280 or MetaCyc_GJU8_466_MONOMER
   KEGG R00230

7. pyruvate:ferredoxin 2-oxidoreductase (CoA-acetylating), EC 1.2.7.-, 1.2.7.1
   H(+) + CO(2) + reduced ferredoxin + acetyl-CoA(4-) ⇌ CoA + oxidized ferredoxin + pyruvate  (intracellular)
   Genes: MPNA3900 or MPNA3910 or MPNA3920 or MPNA3930
   KEGG R01196

8. ATP:pyruvate,water phosphotransferase, EC 2.7.9.2
   H2O + pyruvate + ATP ⇌ 2 H(+) + AMP + phosphoenolpyruvate + phosphate  (intracellular)
   Genes: MPNA3030
   KEGG R00199

9. ATP:acetate phosphotransferase, EC 2.7.2.1, 2.7.2.15
   acetyl phosphate(2-) + ADP ⇌ acetate + ATP  (intracellular)
   Genes: MPNA5330 or MetaCyc_GJU8_585_MONOMER
   KEGG R00315

10. (S)-malate:NAD+ oxidoreductase, EC 1.1.1.299, 1.1.1.37, 1.1.1.38
   H(+) + NADH(2-) + oxaloacetate ⇌ NAD(+) + (S)-malate  (intracellular)
   Genes: MetaCyc_GJU8_736_MONOMER
   KEGG R00342

11. 5,10-Methylenetetrahydrofolate:glycine hydroxymethyltransferase, EC 2.1.2.1
   (6R)-5,10-methylenetetrahydrofolate + H2O + glycine ⇌ L-serine + (6S)-5,6,7,8-tetrahydrofolate  (intracellular)
   Genes: MPNA5760 or MetaCyc_GJU8_630_MONOMER
   KEGG R00945

12. 5,10-methylenetetrahydromethanopterin:glycine hydroxymethyltransferase, EC 2.1.2.-, 2.1.2.1
   H2O + glycine + 5,10-methylenetetrahydromethanopterin(3-) ⇌ L-serine + 5,6,7,8-tetrahydromethanopterin(3-)  (intracellular)
   Genes: MPNA5760
   KEGG R09099

13. L-Serine:glyoxylate aminotransferase, EC 2.6.1.45
   L-serine + glyoxylate ⇌ glycine + 3-hydroxypyruvate  (intracellular)
   Genes: MPNA5760
   KEGG R00588

Genes: MPNA0250, MetaCyc_GJU8_27_MONOMER, MPNA6060, MetaCyc_GJU8_665_MONOMER, MPNA6280, MetaCyc_GJU8_689_MONOMER, MPNA3020, MetaCyc_GJU8_316_MONOMER, MPNA5760, MetaCyc_GJU8_630_MONOMER, MPNA4280, MetaCyc_GJU8_466_MONOMER, MPNA5330, MetaCyc_GJU8_585_MONOMER, MPNA3900, MPNA3910, MPNA3920, MPNA3930, MPNA3030, MetaCyc_GJU8_736_MONOMER

Subsystem: Methane metabolism